Cardiolipin Biosynthesis CL(i-15:0/16:0/16:0/16:0) (SMP0315832, PW321497)

Organism: Mus musculus
Category: Metabolite Pathway / Metabolic
Propagated by homology from PW237635

Description
Cardiolipin (CL) is an important component of the inner mitochondrial membrane where it constitutes about 20% of the total lipid composition. It is essential for the optimal function of numerous enzymes that are involved in mitochondrial energy metabolism (Wikipedia). Cardiolipin biosynthesis occurs mainly in the mitochondria, but there also exists an alternative synthesis route for CDP-diacylglycerol that takes place in the endoplasmic reticulum. This second route may supplement this pathway. All membrane-localized enzymes are coloured dark green in the image. First, dihydroxyacetone phosphate (or glycerone phosphate) from glycolysis is used by the cytosolic enzyme glycerol-3-phosphate dehydrogenase [NAD(+)] to synthesize sn-glycerol 3-phosphate. Second, the mitochondrial outer membrane enzyme glycerol-3-phosphate acyltransferase esterifies an acyl-group to the sn-1 position of sn-glycerol 3-phosphate to form 1-acyl-sn-glycerol 3-phosphate (lysophosphatidic acid or LPA). Third, the enzyme 1-acyl-sn-glycerol-3-phosphate acyltransferase converts LPA into phosphatidic acid (PA or 1,2-diacyl-sn-glycerol 3-phosphate) by esterifying an acyl-group to the sn-2 position of the glycerol backbone. PA is then transferred to the inner mitochondrial membrane to continue cardiolipin synthesis. Fourth, magnesium-dependent phosphatidate cytidylyltransferase catalyzes the conversion of PA into CDP-diacylglycerol. Fifth, CDP-diacylglycerol--glycerol-3-phosphate 3-phosphatidyltransferase synthesizes phosphatidylglycerophosphate (PGP). Sixth, phosphatidylglycerophosphatase and protein-tyrosine phosphatase dephosphorylates PGP to form phosphatidylglycerol (PG). Last, cardiolipin synthase catalyzes the synthesis of cardiolipin by transferring a phosphatidyl group from a second CDP-diacylglycerol to PG. It requires a divalent metal cation cofactor.

Reactions among these elements
1. Dihydroxyacetone phosphate + NADH => Glycerol 3-phosphate + NAD; catalyst: Glycerol-3-phosphate dehydrogenase [NAD(+)], cytoplasmic (Gpd1)
2. Isopentadecanoyl-CoA + Glycerol 3-phosphate => Coenzyme A + LysoPA(i-15:0/0:0); catalyst: Glycerol-3-phosphate acyltransferase

Proteins
Glycerol-3-phosphate dehydrogenase [NAD(+)], cytoplasmic (Gpd1, P13707); Glycerol-3-phosphate dehydrogenase [NAD(+)], cytoplasmic (Gpd1, Q5DTS5); 1-Acyl-sn-glycerol-3-phosphate acyltransferase epsilon (Agpat5, Q9D1E8); 1-acyl-sn-glycerol-3-phosphate acyltransferase epsilon (Agpat5, Q8CGN6); Phosphatidate cytidylyltransferase 2 (Cds2, Q99L43); Phosphatidate cytidylyltransferase 2 (Cds2, Q6NSU1); CDP-diacylglycerol--glycerol-3-phosphate 3-phosphatidyltransferase, mitochondrial (Pgs1, Q8BHF7); CDP-diacylglycerol--glycerol-3-phosphate 3-phosphatidyltransferase, mitochondrial (Pgs1, Q8R4R7); Phosphatidylglycerophosphatase and protein-tyrosine phosphatase 1 (Ptpmt1, Q66GT5); Phosphatidylglycerophosphatase and protein-tyrosine phosphatase 1 (Ptpmt1, Q9D622); Glycerol-3-phosphate acyltransferase; Cardiolipin synthase

Genes in the diagram
Gpam, Crls1

Metabolites
CDP-DG(16:0/16:0); Coenzyme A; Cytidine monophosphate; Cytidine triphosphate; Dihydroxyacetone phosphate; Glycerol 3-phosphate; Hydrogen Ion; Isopentadecanoyl-CoA; LysoPA(i-15:0/0:0); NAD; NADH; PA(i-15:0/16:0); PG(16:0/16:0); Phosphate; Pyrophosphate; Water

References
PMID 3027100, PMID 3755721, PMID 3015943, PMID 1721057, PMID 16682971, PMID 16141072